One subsystem of GEM-MIT1002_RAST_SEED_model (C-CoMP-STC/GEM-mit1002), a genome-scale metabolic model of Alteromonas macleodii: 27 reactions and 32 genes.
The model file names no subsystems; reactions are grouped by the subsystem or pathway that their identifiers have in BiGG, VMH, KEGG or MetaCyc, so a group may be only a fragment of its pathway.

- H2O + H+ + Creatinine <-> NH3 + N-Methylhydantoin in the cytosol_0. Creatinine iminohydrolase (EC 3.5.4.1, 3.5.4.21), encoded by MIT1002_00144.
- H2O + NADP + gamma-glutamyl-gamma-butyraldehyde -> NADPH + 2 H+ + gamma-Glutamyl-GABA in the cytosol_0. gamma-glutamyl-gamma aminobutyric acid dehydrogenase (EC 1.2.1.-), encoded by MIT1002_01352 or MIT1002_02531.
- L-Arginine + H+ -> CO2 + Agmatine in the cytosol_0. L arginine carboxy lyase agmatine forming (EC 4.1.1.19), encoded by MIT1002_03905 or MIT1002_02902.
- H2O + Agmatine -> NH3 + N-Carbamoylputrescine in the cytosol_0. Agmatine iminohydrolase (EC 3.5.3.12), encoded by MIT1002_03760.
- L-Arginine + Succinyl-CoA -> CoA + H+ + N2-Succinyl-L-arginine in the cytosol_0. succinyl-CoA:L-arginine N2-succinyltransferase (EC 2.3.1.109), encoded by MIT1002_02499 or MIT1002_00436.
- 2 H2O + 2 H+ + N2-Succinyl-L-arginine -> CO2 + 2 NH3 + N2-Succinyl-L-ornithine in the cytosol_0. N2-succinyl-L-arginine iminohydrolase (decarboxylating) (EC 2.6.1.69, 3.5.3.23), encoded by MIT1002_01704.
- 2-Oxoglutarate + N2-Succinyl-L-ornithine <-> L-Glutamate + N-Succinyl-L-glutamate 5-semialdehyde in the cytosol_0. N2-succinyl-L-ornithine:2-oxoglutarate 5-aminotransferase (EC 2.6.1.13, 2.6.1.81), encoded by MIT1002_00437.
- ATP + L-Glutamate -> ADP + L-Glutamyl 5-phosphate in the cytosol_0. ATP:L-glutamate 5-phosphotransferase (EC 2.7.2.11), encoded by MIT1002_04056 or MIT1002_01884.
- NADPH + H+ + L-Glutamyl 5-phosphate -> NADP + Phosphate + L-Glutamate5-semialdehyde in the cytosol_0. L glutamate 5 semialdehyde NADP plus 5 oxidoreductase phosphorylating (EC 1.2.1.41), encoded by MIT1002_01885.
- L-Glutamate5-semialdehyde -> H2O + H+ + 1-Pyrroline-5-carboxylate in the cytosol_0. L-glutamate 5-semialdehyde dehydratase (spontaneous), encoded by unknown gene.
- NADP + L-Proline <-> NADPH + 2 H+ + 1-Pyrroline-5-carboxylate in the cytosol_0. L-Proline:NADP+ 5-oxidoreductase (EC 1.5.1.2), encoded by MIT1002_03062.
- NAD + L-Proline <-> NADH + 2 H+ + 1-Pyrroline-5-carboxylate in the cytosol_0. L-Proline:NAD+ 5-oxidoreductase (EC 1.5.1.2), encoded by MIT1002_03062.
- H2O + NAD + L-Glutamate5-semialdehyde -> NADH + L-Glutamate + 2 H+ in the cytosol_0. L-Glutamate 5-semialdehyde:NAD+ oxidoreductase (EC 1.2.1.88, 1.5.1.12), encoded by MIT1002_03779.
- Acetyl-CoA + L-Glutamate -> CoA + H+ + N-Acetyl-L-glutamate in the cytosol_0. Acetyl-CoA:L-glutamate N-acetyltransferase (EC 2.3.1.1), encoded by MIT1002_02956 or MIT1002_00466.
- ATP + N-Acetyl-L-glutamate <-> ADP + n-acetylglutamyl-phosphate in the cytosol_0. ATP:N-acetyl-L-glutamate 5-phosphotransferase (EC 2.7.2.8), encoded by MIT1002_00470.
- NADPH + H+ + n-acetylglutamyl-phosphate -> NADP + Phosphate + 2-Acetamido-5-oxopentanoate in the cytosol_0. N acetyl L glutamate 5 semialdehyde NADP plus 5 oxidoreductase phosphrylating (EC 1.2.1.38), encoded by MIT1002_00471.
- H2O + N-Succinyl-L-glutamate <-> L-Glutamate + Succinate in the cytosol_0. N-succinyl-L-glutamate amidohydrolase (EC 3.5.1.96), encoded by MIT1002_01538.
- H2O + NAD + N-Succinyl-L-glutamate 5-semialdehyde -> NADH + 2 H+ + N-Succinyl-L-glutamate in the cytosol_0. N-succinyl-L-glutamate 5-semialdehyde:NAD+ oxidoreductase (EC 1.2.1.-, 1.2.1.71), encoded by MIT1002_00435.
- Carbamoylphosphate + N-Acetylornithine -> Phosphate + H+ + N-Acetyl-L-citrulline in the cytosol_0. carbamoyl-phosphate:N2-acetyl-L-ornithine carbamoyltransferase (EC 2.1.3.9), encoded by MIT1002_00861.
- H2O + N-Acetylornithine <-> Acetate + Ornithine in the cytosol_0. N2-Acetyl-L-ornithine amidohydrolase (EC 3.5.1.14, 3.5.1.16), encoded by MIT1002_02753 or MIT1002_02828 or MIT1002_01545.
- Ornithine + H+ -> CO2 + Putrescine in the cytosol_0. L ornithine carboxy lyase putrescine forming (EC 4.1.1.17), encoded by MIT1002_00160.
- L-Arginine + GABA <-> Ornithine + 4-Guanidinobutanoate in the cytosol_0. L Arginine 4 aminobutanoate amidinotransferase (EC 2.1.4.1), encoded by MIT1002_03080.
- Ornithine + Carbamoylphosphate -> Phosphate + H+ + Citrulline in the cytosol_0. Carbamoyl-phosphate:L-ornithine carbamoyltransferase (EC 2.1.3.3), encoded by MIT1002_00469.
- H2O + NADP + 4-Aminobutanal -> NADPH + 2 H+ + GABA in the cytosol_0. 4-Aminobutyraldehyde:NAD+ oxidoreductase (EC 1.2.1.3), encoded by MIT1002_00534 or MIT1002_03321.
- H2O + NAD + 4-Aminobutanal -> NADH + 2 H+ + GABA in the cytosol_0. 4-aminobutanal:NAD+ 1-oxidoreductase (EC 1.2.1.-, 1.2.1.19, 1.2.1.3), encoded by MIT1002_03321 or MIT1002_01352 or MIT1002_00534 or MIT1002_02531.
- H2O + NAD + gamma-glutamyl-gamma-butyraldehyde -> NADH + 2 H+ + gamma-Glutamyl-GABA in the cytosol_0. rxn05126 (EC 1.2.1.-), encoded by MIT1002_01352 or MIT1002_02531.
- H2O + 3 H+ + Allophanate -> 2 CO2 + 2 NH3 in the cytosol_0. Urea-1-carboxylate amidohydrolase (EC 3.5.1.54), encoded by MIT1002_02296 or MIT1002_02297.

Subsystem: Arginine and proline metabolism